One subsystem of MegaModel for ASV00239 from 2 GCFs (ModelSEED/ProjectNotebooks), a genome-scale metabolic model of an organism or community that the file does not name: 5 reactions and 4 genes.
The model file names no subsystems; reactions are grouped by the subsystem or pathway that their identifiers have in BiGG, VMH, KEGG or MetaCyc, so a group may be only a fragment of its pathway.

1. cytochrome oxidase bd (ubiquinol-8: 2 protons), EC 1.10.3.14
   Ubiquinol-8 [cytosol] + 2 H+ [cytosol] + 0.5 O2 [cytosol] -> Ubiquinone-8 [cytosol] + H2O [cytosol] + 2 H+ [extracellular space]
   Genes: unknown genes and ADH66_RS01305 and unknown genes

2. fumarate reductase, EC 1.3.99.1
   Fumarate + Ubiquinol-8 -> Ubiquinone-8 + Succinate  (cytosol)

3. L-Lactate dehydrogenase (ubiquinone), EC 1.1.2.3
   L-lactate + Ubiquinone-8 -> Pyruvate + Ubiquinol-8  (cytosol)
   Genes: ADH66_RS13880

4. L-Lactate dehydrogenase (menaquinone), EC 1.1.2.3
   L-lactate + Menaquinone 8 -> Menaquinol 8 + Pyruvate  (cytosol)
   Genes: ADH66_RS13880

5. Nitrate reductase (Ubiquinol-8), EC 1.7.99.4
   Nitrate [cytosol] + 2 H+ [cytosol] + Ubiquinol-8 [cytosol] -> Nitrite [cytosol] + H2O [cytosol] + 2 H+ [extracellular space] + Ubiquinone-8 [cytosol]
   Genes: (ADH66_RS08675 or ADH66_RS14570) and unknown genes

Genes: ADH66_RS01305, ADH66_RS13880, ADH66_RS08675, ADH66_RS14570

Subsystem: Oxidative Phosphorylation